XR_BF (itsamit/BovineGut): Ubiquinone and other terpenoid-quinone biosynthesis
Organism: an organism or community that the file does not name
21 reactions and 14 genes.
The model file names no subsystems; reactions are grouped by the subsystem or pathway that their identifiers have in BiGG, VMH, KEGG or MetaCyc, so a group may be only a fragment of its pathway.

1. L-Tyrosine:2-oxoglutarate aminotransferase, EC 2.6.1.1, 2.6.1.5, 2.6.1.57
   2-Oxoglutarate + L-Tyrosine <=> L-Glutamate + p-hydroxyphenylpyruvate  (c0bf)
   Genes: fig|6666666.1032887.peg.812 or fig|6666666.1032887.peg.4031 or fig|6666666.1032887.peg.4031 or (unknown gene and (fig|6666666.1032887.peg.1910 or fig|6666666.1032887.peg.3598))

2. S adenosyl L methionine 3 all trans octaprenylbenzene 1 2 diol 2 O methyltransferase, EC 2.1.1.222
   2-Octaprenyl-6-hydroxyphenol + S-Adenosyl-L-methionine => 2-Octaprenyl-6-methoxyphenol + S-Adenosyl-homocysteine + H+  (c0bf)
   Genes: unknown gene

3. rxn03397_c0bf, EC 2.1.1.201
   S-Adenosyl-L-methionine + 2-Octaprenyl-6-methoxy-1,4-benzoquinone => 2-Octaprenyl-3-methyl-6-methoxy-1,4-benzoquinone + S-Adenosyl-homocysteine + H+  (c0bf)
   Genes: unknown gene

4. 2 Octaprenyl 3 methyl 6 methoxy 1 4 benzoquinone NADPH2 oxygen oxidoreductase, EC 1.14.13.-
   2-Octaprenyl-3-methyl-6-methoxy-1,4-benzoquinone + H+ + O2 + NADPH => 2-Octaprenyl-3-methyl-5-hydroxy-6-methoxy-1,4-benzoquinone + H2O + NADP  (c0bf)
   Genes: unknown gene

5. 3-demethylubiquinone-9 3-o-methyltransferase, EC 2.1.1.64
   S-Adenosyl-L-methionine + 2-Octaprenyl-3-methyl-5-hydroxy-6-methoxy-1,4-benzoquinone => H+ + Ubiquinone-8 + S-Adenosyl-homocysteine  (c0bf)
   Genes: unknown gene

6. all trans octaprenyl diphosphate 4 hydroxybenzoate 3 octaprenyltransferase, EC 2.5.1.-, 2.5.1.39
   4-Hydroxybenzoate + Farnesylfarnesylgeraniol => 3-Octaprenyl-4-hydroxybenzoate + H+ + PPi  (c0bf)
   Genes: unknown gene

7. 3 octaprenyl 4 hydroxybenzoate carboxy lyase, EC 4.1.1.-
   3-Octaprenyl-4-hydroxybenzoate + H+ => 2-Octaprenylphenol + CO2  (c0bf)
   Genes: unknown gene

8. L-Tyrosine:2-oxoglutarate aminotransferase, EC 2.6.1.1, 2.6.1.5, 2.6.1.57
   2-Oxoglutarate + L-Tyrosine <=> L-Glutamate + p-hydroxyphenylpyruvate  (c0pr)
   Genes: fig|6666666.670881.peg.2014 or fig|6666666.670881.peg.1239 or fig|6666666.670881.peg.1078 or fig|6666666.670881.peg.1239 or (fig|6666666.670881.peg.3043 and fig|6666666.670881.peg.392)

9. O-Succinylbenzoate:CoA ligase (AMP-forming), EC 6.2.1.26
   Succinylbenzoate + ATP + CoA <=> PPi + AMP + H+ + Succinylbenzoyl-CoA  (c0pr)
   Genes: fig|6666666.670881.peg.1772

10. 4 2 carboxyphenyl 4 oxobutanoyl CoA dehydratase cyclizing, EC 4.1.3.36
   H+ + Succinylbenzoyl-CoA => 1,4-Dihydroxy-2-naphthoyl-CoA + H2O  (c0pr)
   Genes: fig|6666666.670881.peg.1774

11. Chorismate hydroxymutase, EC 5.4.4.2, 5.4.99.6
   Chorismate <=> Isochorismate  (c0pr)
   Genes: fig|6666666.670881.peg.1776 or fig|6666666.670881.peg.1776 or fig|6666666.670881.peg.1776

12. 2 succinyl 5 enolpyruvyl 6 hydroxy 3 cyclohexene 1 carboxylate synthase, EC 2.2.1.9
   Isochorismate + 2-Oxoglutarate + H+ => 2-Succinyl-5-enolpyruvyl-6-hydroxy-3-cyclohexene-1-carboxylate + CO2  (c0pr)
   Genes: fig|6666666.670881.peg.1775

13. 2-succinyl-6-hydroxy-2,4-cyclohexadiene-1-carboxylate synthase, EC 4.2.99.20
   2-Succinyl-5-enolpyruvyl-6-hydroxy-3-cyclohexene-1-carboxylate => SHCHC + Pyruvate  (c0pr)
   Genes: unknown gene

14. 1R 6R 6 hydroxy 2 succinylcyclohexa 2 4 diene 1 carboxylate hydrolyase 2 succinylbenzoate forming, EC 4.2.1.113
   H2O + Succinylbenzoate <=> SHCHC  (c0pr)
   Genes: fig|6666666.670881.peg.1773

15. rxn03397_c0pr, EC 2.1.1.201
   2-Octaprenyl-6-methoxy-1,4-benzoquinone + S-Adenosyl-L-methionine => 2-Octaprenyl-3-methyl-6-methoxy-1,4-benzoquinone + S-Adenosyl-homocysteine + H+  (c0pr)
   Genes: unknown gene

16. 2 Octaprenyl 3 methyl 6 methoxy 1 4 benzoquinone NADPH2 oxygen oxidoreductase, EC 1.14.13.-
   H+ + 2-Octaprenyl-3-methyl-6-methoxy-1,4-benzoquinone + NADPH + O2 => NADP + H2O + 2-Octaprenyl-3-methyl-5-hydroxy-6-methoxy-1,4-benzoquinone  (c0pr)
   Genes: unknown gene

17. 3-demethylubiquinone-9 3-o-methyltransferase, EC 2.1.1.64
   2-Octaprenyl-3-methyl-5-hydroxy-6-methoxy-1,4-benzoquinone + S-Adenosyl-L-methionine => S-Adenosyl-homocysteine + H+ + Ubiquinone-8  (c0pr)
   Genes: unknown gene

18. S adenosyl L methionine 3 all trans octaprenylbenzene 1 2 diol 2 O methyltransferase, EC 2.1.1.222
   2-Octaprenyl-6-hydroxyphenol + S-Adenosyl-L-methionine => 2-Octaprenyl-6-methoxyphenol + S-Adenosyl-homocysteine + H+  (c0pr)
   Genes: unknown gene

19. chorismate pyruvate-lyase (4-hydroxybenzoate-forming), EC 4.1.3.40
   Chorismate => 4-Hydroxybenzoate + Pyruvate  (c0pr)
   Genes: unknown gene

20. all trans octaprenyl diphosphate 4 hydroxybenzoate 3 octaprenyltransferase, EC 2.5.1.-, 2.5.1.39
   4-Hydroxybenzoate + Farnesylfarnesylgeraniol => H+ + 3-Octaprenyl-4-hydroxybenzoate + PPi  (c0pr)
   Genes: unknown gene

21. 3 octaprenyl 4 hydroxybenzoate carboxy lyase, EC 4.1.1.-
   3-Octaprenyl-4-hydroxybenzoate + H+ => 2-Octaprenylphenol + CO2  (c0pr)
   Genes: unknown gene